Starch metabolism in Bacteroides coprosuis DSM 18011
Subsystem of EMBL GEMs Bacteroides coprosuis DSM 18011, a genome-scale metabolic model of Bacteroides coprosuis DSM 18011. It holds 3 reactions and 2 genes.
The model file names no subsystems; reactions are grouped by the subsystem or pathway that their identifiers have in BiGG, VMH, KEGG or MetaCyc, so a group may be only a fragment of its pathway.

1. Starch hydrolysis by alpha-1,4-amylase and alpha-1,6 pullulanase
   499 H2O + Starch n=1200 repeat units (300 repeat units amylose, 900 repeat units amylopectin, corresponds to potatoe starch) → 100 D-Glucose + 100 Maltose + 300 Maltotriose  (extracellular space)
   Genes: WP_006744668.1 and WP_006745477.1

2. Amylose hydrolysis by alpha-1,4-amylase
   199 H2O + Amylose (n=300 repeat units, alpha-1,4-glc) → 100 D-Glucose + 100 Maltose  (extracellular space)
   Genes: WP_006745477.1

3. Pullulane hydrolysis by alpha-1,6 pullulanase and ?
   399 H2O + Pullulan (n=1200 repeat units, alpha-1,4 and alph-1,6 bounds) → 400 Maltotriose  (extracellular space)
   Genes: WP_006744668.1

Genes: WP_006744668.1, WP_006745477.1